One subsystem of SRR9220484.asm1 (Gibbons-Lab/2021_microbiome_course_data), a genome-scale metabolic model of an organism or community that the file does not name: 29 reactions and 36 genes.
The model file names no subsystems; reactions are grouped by the subsystem or pathway that their identifiers have in BiGG, VMH, KEGG or MetaCyc, so a group may be only a fragment of its pathway.

1. 4-(2-Aminoethyl)-1,2-benzenediol:oxygen oxidoreductase(deaminating)(flavin-containing), EC 1.4.3.21, 1.4.3.4, 1.4.9.2, 1.4.99.4
   Dopamine + H2O + O2 => 3,4-Dihydroxyphenylacetaldehyde + Hydrogen peroxide + Ammonium  (periplasm)
   Genes: k141_48_19

2. Allantoinase, EC 3.5.2.5
   Allantoin + H2O => Allantoate + H+  (cytosol)
   Genes: k141_121_15 or k141_53_37

3. Allantoate amidinohydrolase
   Allantoate + H2O + 2 H+ => CO2 + Ammonium + S-ureidoglycine  (cytosol)
   Genes: k141_121_19

4. Ureidoglycine aminohydrolase
   H2O + S-ureidoglycine => Ammonium + (-)-Ureidoglycolate  (cytosol)
   Genes: k141_121_18

5. Ureidoglycolate hydrolase, EC 3.5.1.116, 3.5.3.19
   H2O + 2 H+ + (-)-Ureidoglycolate => CO2 + Glyoxylate + 2 Ammonium  (cytosol)
   Genes: k141_121_9

6. ANDO1
   Anthranilate + NADH + O2 + 2 H+ => Catechol + CO2 + NAD+ + Ammonia  (cytosol)
   Genes: k141_104_262

7. ANDO2
   Anthranilate + NADPH + O2 + 2 H+ => Catechol + CO2 + NADP+ + Ammonia  (cytosol)
   Genes: k141_104_262

8. Carbamate kinase, EC 2.7.2.2
   ATP + CO2 + Ammonium <=> ADP + Carbamoyl phosphate + 2 H+  (cytosol)
   Genes: k141_121_24 or k141_53_38 or k141_70_70

9. Cyanate aminohydrolase, EC 4.2.1.104
   Cyanate + 3 H+ + Bicarbonate => 2 CO2 + Ammonium  (cytosol)
   Genes: k141_70_91

10. Carboxylic acid dissociation
   CO2 + H2O <=> Carbonic acid  (cytosol)
   Genes: k141_70_90

11. NADH:flavorubredoxin oxidoreductase, EC 1.7.1.14
   H+ + NADH + 2 Nitric oxide => H2O + Nitrous oxide + NAD+  (cytosol)
   Genes: k141_30_51 and k141_30_52

12. Nitrate reductase (Ubiquinol-8)
   Nitrate [periplasm] + Ubiquinol-8 [cytosol] => H2O [periplasm] + Nitrite [periplasm] + Ubiquinone-8 [cytosol]
   Genes: (k141_128_151 and k141_128_152 and k141_128_155) or (k141_128_151 and k141_128_152 and k141_128_153 and k141_128_154 and k141_128_155)

13. Nitrite Reductase (Ubiquinole-8, periplasm)
   2 H+ [periplasm] + Nitrite [periplasm] + 3 Ubiquinol-8 [cytosol] => 2 H2O [periplasm] + Ammonium [periplasm] + 3 Ubiquinone-8 [cytosol]
   Genes: (k141_113_65 and k141_113_66 and k141_113_68) or (k141_113_65 and k141_113_66 and k141_113_67 and k141_113_68)

14. Nitrite Reductase (Menaquinole-8, periplasm)
   2 H+ [periplasm] + 3 Menaquinol 8 [cytosol] + Nitrite [periplasm] => 2 H2O [periplasm] + 3 Menaquinone 8 [cytosol] + Ammonium [periplasm]
   Genes: (k141_113_65 and k141_113_66 and k141_113_68) or (k141_113_65 and k141_113_66 and k141_113_67 and k141_113_68)

15. Nitrate reductase (Menaquinol-8) (periplasm), EC 1.7.99.4
   Menaquinol 8 [cytosol] + Nitrate [periplasm] => H2O [periplasm] + Menaquinone 8 [cytosol] + Nitrite [periplasm]
   Genes: (k141_128_151 and k141_128_152 and k141_128_155) or (k141_128_151 and k141_128_152 and k141_128_155 and k141_128_156)

16. Nitric oxide dioxygenase, EC 1.14.12.17
   NADH + 2 Nitric oxide + 2 O2 => H+ + NAD+ + 2 Nitrate  (cytosol)
   Genes: k141_142_11

17. Ferredoxin-nitrate reductase, EC 1.7.7.2
   2 Reduced ferredoxin + 2 H+ + Nitrate => 2 Oxidized ferredoxin + H2O + Nitrite  (cytosol)
   Genes: k141_23_20

18. Nitrite Reductase (NADPH), EC 1.7.1.4
   5 H+ + 3 NADPH + Nitrite => 2 H2O + 3 NADP+ + Ammonium  (cytosol)
   Genes: k141_56_28

19. Nitrite reductase (NADH)
   4 H+ + 3 NADH + Nitrite => H2O + 3 NAD+ + Ammonium hydroxide  (cytosol)
   Genes: k141_56_28

20. Nitrite reductase (NADPH), EC 1.7.1.4
   4 H+ + 3 NADPH + Nitrite => H2O + 3 NADP+ + Ammonium hydroxide  (cytosol)
   Genes: k141_56_28

21. Nitrate reductase (NADH), EC 1.7.1.1, 1.7.1.2
   H+ + NADH + Nitrate => H2O + NAD+ + Nitrite  (cytosol)
   Genes: k141_30_108 or k141_47_128

22. Nitrate reductase (Cytochrome c) periplasmic
   2 Ferrocytochrome C [cytosol] + 4 H+ [cytosol] + Nitrate [cytosol] => 2 Ferricytochrome c [cytosol] + H2O [cytosol] + 2 H+ [periplasm] + Nitrite [cytosol]
   Genes: (k141_162_46 and k141_162_47) or (k141_162_44 and k141_162_46 and k141_162_47)

23. Nitric oxide dioxygenase, EC 1.14.12.17
   NADPH + 2 Nitric oxide + 2 O2 => H+ + NADP+ + 2 Nitrate  (cytosol)
   Genes: k141_142_11

24. Phenethylamine oxidase, EC 1.4.3.21, 1.4.3.22, 1.4.3.4, 1.4.3.6
   H2O + O2 + Phenethylamine => Hydrogen peroxide + Ammonium + Phenylacetaldehyde  (periplasm)
   Genes: k141_48_19

25. Tyramine:oxygen oxidoreductase(deaminating)(flavin-containing) (periplasm), EC 1.4.3.21, 1.4.3.22, 1.4.3.4, 1.4.9.2, 1.4.99.4
   H2O + O2 + Tyramine => 4-Hydroxyphenylacetaldehyde + Hydrogen peroxide + Ammonium  (periplasm)
   Genes: k141_48_19

26. Urea carboxylase, EC 6.3.4.6
   ATP + Bicarbonate + Urea <=> ADP + Allophanate + H+ + Phosphate  (cytosol)
   Genes: k141_163_7

27. Allophanate hydrolase, EC 3.5.1.54
   Allophanate + H2O + 3 H+ => 2 CO2 + 2 Ammonium  (cytosol)
   Genes: k141_163_6 or k141_163_7 or (k141_163_6 and k141_163_7)

28. Glutamate dehydrogenase (NAD), EC 1.4.1.2, 1.4.1.3, 1.4.1.4
   L-Glutamate + H2O + NAD+ <=> 2-Oxoglutarate + 2 H+ + NADH + Ammonia  (cytosol)
   Genes: k141_147_138

29. L-glutamate ferredoxin oxidoreductase, EC 1.4.7.1
   2-Oxoglutarate + 2 Reduced ferredoxin + L-Glutamine + 2 H+ => 2 Oxidized ferredoxin + 2 L-Glutamate  (cytosol)
   Genes: k141_7_52

Subsystem: Nitrogen metabolism